One subsystem of ccme_p (ZOROLOLO/Chroococcidiopsis_GEM), a genome-scale metabolic model of an organism or community that the file does not name: 3 reactions and 1 gene.

reaction | equation | compartment | EC | gene rule | PMID
L-Leucine:2-oxoglutarate aminotransferase | 2-Oxoglutarate + L-Leucine <-> L-Glutamate + 4MOP | cytosol | 2.6.1.42 | NZ_CP083761_1_1308 | -
L-Valine:2-oxoglutarate aminotransferase | 2-Oxoglutarate + L-Valine <-> L-Glutamate + 3-Methyl-2-oxobutanoate | cytosol | 2.6.1.42 | NZ_CP083761_1_1308 | -
L-Isoleucine:2-oxoglutarate aminotransferase | 2-Oxoglutarate + L-Isoleucine <-> L-Glutamate + 3MOP | cytosol | 2.6.1.42 | NZ_CP083761_1_1308 | -

Subsystem: L-leucine degradation V (oxidative Stickland reaction)